Pathway: Biosynthesis of secondary metabolites - Amycolatopsis carbonis (part 3 of 3)
KEGG pathway acab01110
Organism: Amycolatopsis carbonis (Prokaryotes > Bacteria > Actinomycetota > Amycolatopsis)
Projected from a reference pathway through KEGG orthologs, so not all of it need apply to this organism.

[Further reactions]
  N-Acetyl-L-glutamate 5-semialdehyde <=> N-Acetyl-L-glutamate 5-phosphate. N-Acetyl-L-glutamate 5-semialdehyde + Orthophosphate + NADP+ <=> N-Acetyl-L-glutamate 5-phosphate + NADPH + H+ (R03443, EC 1.2.1.38). Catalysed by N-acetyl-gamma-glutamyl-phosphate reductase: argC (QRX50_27515).
  S-Adenosylmethioninamine + Putrescine <=> Spermidine. S-Adenosylmethioninamine + Putrescine <=> 5'-Methylthioadenosine + Spermidine (R01920, EC 2.5.1.16). Catalysed by spermidine synthase: QRX50_37990.
  sn-Glycerol 3-phosphate <=> Glycerone phosphate. sn-Glycerol 3-phosphate + NAD+ <=> Glycerone phosphate + NADH + H+ (R00842, EC 1.1.1.94). Catalysed by glycerol-3-phosphate dehydrogenase (NAD(P)+): QRX50_47905.
  sn-Glycerol 3-phosphate <=> Glycerone phosphate. sn-Glycerol 3-phosphate + NADP+ <=> Glycerone phosphate + NADPH + H+ (R00844, EC 1.1.1.94). Catalysed by glycerol-3-phosphate dehydrogenase (NAD(P)+): QRX50_47905.
  sn-Glycerol 3-phosphate <=> Glycerone phosphate. sn-Glycerol 3-phosphate + FAD <=> Glycerone phosphate + FADH2 (R00848, EC 1.1.5.3). Catalysed by glycerol-3-phosphate dehydrogenase: QRX50_02880, QRX50_12835.
  D-Ribulose 5-phosphate <=> D-Xylulose 5-phosphate (R01529, EC 5.1.3.1). Catalysed by ribulose-phosphate 3-epimerase: rpe (QRX50_43105).
  2-Polyprenyl-6-methoxy-1,4-benzoquinone <=> 2-Polyprenyl-3-methyl-6-methoxy-1,4-benzoquinone. 2-Polyprenyl-6-methoxy-1,4-benzoquinone + S-Adenosyl-L-methionine <=> 2-Polyprenyl-3-methyl-6-methoxy-1,4-benzoquinone + S-Adenosyl-L-homocysteine (R08774). Catalysed by demethylmenaquinone methyltransferase / 2-methoxy-6-polyprenyl-1,4-benzoquinol methylase: QRX50_04815.
  D-Fructose 6-phosphate <=> D-Fructose 1,6-bisphosphate. ATP + D-Fructose 6-phosphate <=> ADP + D-Fructose 1,6-bisphosphate (R00756, EC 2.7.1.11). Catalysed by ATP-dependent phosphofructokinase / diphosphate-dependent phosphofructokinase: QRX50_44780.
  D-Fructose 1,6-bisphosphate <=> Glycerone phosphate + D-Glyceraldehyde 3-phosphate (R01068, EC 4.1.2.13). Catalysed by fructose-bisphosphate aldolase, class II: fbaA (QRX50_09410), QRX50_42870.
  D-Glyceraldehyde 3-phosphate <=> Glycerone phosphate (R01015, EC 5.3.1.1). Catalysed by triosephosphate isomerase (TIM): tpiA (QRX50_42990).
  D-Glyceraldehyde 3-phosphate <=> 3-Phospho-D-glyceroyl phosphate. D-Glyceraldehyde 3-phosphate + Orthophosphate + NAD+ <=> 3-Phospho-D-glyceroyl phosphate + NADH + H+ (R01061, EC 1.2.1.12). Catalysed by glyceraldehyde 3-phosphate dehydrogenase (phosphorylating): gap (QRX50_43000).
  D-Glyceraldehyde 3-phosphate + D-Fructose 6-phosphate <=> D-Erythrose 4-phosphate + D-Xylulose 5-phosphate. D-Fructose 6-phosphate + D-Glyceraldehyde 3-phosphate <=> D-Erythrose 4-phosphate + D-Xylulose 5-phosphate (R01067, EC 2.2.1.1). Catalysed by transketolase: tkt (QRX50_19530), QRX50_24460, tkt (QRX50_42945), QRX50_45660.
  D-Glyceraldehyde 3-phosphate + Sedoheptulose 7-phosphate <=> D-Xylulose 5-phosphate + D-Ribose 5-phosphate. Sedoheptulose 7-phosphate + D-Glyceraldehyde 3-phosphate <=> D-Ribose 5-phosphate + D-Xylulose 5-phosphate (R01641, EC 2.2.1.1). Catalysed by transketolase: tkt, QRX50_24460, QRX50_45660.
  D-Ribose 5-phosphate <=> 5-Phospho-alpha-D-ribose 1-diphosphate. ATP + D-Ribose 5-phosphate <=> AMP + 5-Phospho-alpha-D-ribose 1-diphosphate (R01049, EC 2.7.6.1). Catalysed by ribose-phosphate pyrophosphokinase: QRX50_07670, QRX50_13980.
  D-Ribose 5-phosphate <=> D-Ribulose 5-phosphate (R01056, EC 5.3.1.6). Catalysed by ribose 5-phosphate isomerase B: QRX50_21685, QRX50_37810, QRX50_49145.
  D-Glyceraldehyde 3-phosphate + Sedoheptulose 7-phosphate <=> D-Erythrose 4-phosphate + D-Fructose 6-phosphate. Sedoheptulose 7-phosphate + D-Glyceraldehyde 3-phosphate <=> D-Erythrose 4-phosphate + D-Fructose 6-phosphate (R08575, EC 2.2.1.2). Catalysed by transaldolase: tal (QRX50_19525), tal (QRX50_24320), tal (QRX50_42950).
  D-Fructose 6-phosphate <=> D-Fructose 1,6-bisphosphate. D-Fructose 1,6-bisphosphate + H2O <=> D-Fructose 6-phosphate + Orthophosphate (R00762, EC 3.1.3.11). Catalysed by fructose-1,6-bisphosphatase II: glpX (QRX50_15160).
  D-Fructose 6-phosphate <=> D-Fructose 1,6-bisphosphate. Diphosphate + D-Fructose 6-phosphate <=> Orthophosphate + D-Fructose 1,6-bisphosphate (R00764, EC 2.7.1.90). Catalysed by ATP-dependent phosphofructokinase / diphosphate-dependent phosphofructokinase: QRX50_44780.
  L-2-Aminoadipate <=> 2-Oxoadipate. L-2-Aminoadipate + 2-Oxoglutarate <=> 2-Oxoadipate + L-Glutamate (R01939, EC 2.6.1.39). Catalysed by 2-aminoadipate transaminase: QRX50_08175.
  2-Oxoadipate <=> Glutaryl-CoA. 2-Oxoadipate + CoA + NAD+ <=> Glutaryl-CoA + CO2 + NADH + H+ (R01933, EC 1.2.1.-). Catalysed by dihydrolipoyl dehydrogenase: lpdA.
  Glutaryl-CoA <=> Crotonoyl-CoA. Glutaryl-CoA + Electron-transferring flavoprotein <=> Crotonoyl-CoA + Reduced electron-transferring flavoprotein + CO2 (R02488, EC 1.3.8.6). Catalysed by glutaryl-CoA dehydrogenase: QRX50_24950, QRX50_45650.
  Deacetylcephalosporin C <=> Cephalosporin C. Cephalosporin C + H2O <=> Deacetylcephalosporin C + Acetate (R03062, EC 3.1.1.41). Catalysed by cephalosporin-C deacetylase: QRX50_00960.
  Cephalosporin C <=> (7R)-7-(5-Carboxy-5-oxopentanoyl)aminocephalosporinate. Cephalosporin C + H2O + Oxygen <=> (7R)-7-(5-Carboxy-5-oxopentanoyl)aminocephalosporinate + Ammonia + Hydrogen peroxide (R07400, EC 1.4.3.3). Catalysed by D-amino-acid oxidase: QRX50_43560.
  Indole <=> L-Tryptophan. L-Serine + Indole <=> L-Tryptophan + H2O (R00674, EC 4.2.1.20). Catalysed by tryptophan synthase alpha chain: trpA; tryptophan synthase beta chain: trpB; tryptophan synthase beta chain: QRX50_20990.
  S-Adenosyl-L-methionine <=> S-Adenosylmethioninamine. S-Adenosyl-L-methionine + H+ <=> S-Adenosylmethioninamine + CO2 (R00178, EC 4.1.1.50). Catalysed by S-adenosylmethionine decarboxylase: speD (QRX50_37985).
  L-Arginine <=> Urea + L-Ornithine. L-Arginine + H2O <=> L-Ornithine + Urea (R00551, EC 3.5.3.1). Catalysed by arginase: QRX50_47735.
  Urea <=> Urea-1-carboxylate. ATP + Urea + HCO3- <=> ADP + Orthophosphate + Urea-1-carboxylate (R00774, EC 6.3.4.6). Catalysed by urea/guanidine carboxylase: uca (QRX50_43795).
  Urea-1-carboxylate <=> CO2. Urea-1-carboxylate + H2O <=> 2 CO2 + 2 Ammonia (R00005, EC 3.5.1.54). Catalysed by allophanate hydrolase: atzF (QRX50_25385), QRX50_43800.
  L-Arginine <=> L-Citrulline. L-Arginine + H2O <=> L-Citrulline + Ammonia (R00552, EC 3.5.3.6). Catalysed by arginine deiminase: QRX50_07330.
  Propanoyl-CoA <=> (S)-Methylmalonyl-CoA. ATP + Propanoyl-CoA + HCO3- <=> ADP + Orthophosphate + (S)-Methylmalonyl-CoA (R01859, EC 6.4.1.3). Catalysed by acetyl-CoA/propionyl-CoA/long-chain acyl-CoA carboxylase, biotin carboxylase, biotin carboxyl carrier protein: QRX50_02850, QRX50_26375, QRX50_30385; propionyl-CoA/long-chain acyl-CoA carboxylase carboxyl transferase subunit: QRX50_02800, QRX50_37440.
  Prephenate <=> 3-(4-Hydroxyphenyl)pyruvate. Prephenate + NAD+ <=> 3-(4-Hydroxyphenyl)pyruvate + CO2 + NADH + H+ (R01728, EC 1.3.1.12). Catalysed by prephenate dehydrogenase: QRX50_06125.
  Isocitrate <=> Oxalosuccinate. Isocitrate + NADP+ <=> Oxalosuccinate + NADPH + H+ (R01899, EC 1.1.1.42). Catalysed by isocitrate dehydrogenase: QRX50_03425.
  Oxalosuccinate <=> 2-Oxoglutarate. Oxalosuccinate <=> 2-Oxoglutarate + CO2 (R00268, EC 1.1.1.42). Catalysed by isocitrate dehydrogenase: QRX50_03425.
  (S)-Malate <=> Fumarate. (S)-Malate <=> Fumarate + H2O (R01082, EC 4.2.1.2). Catalysed by fumarate hydratase, class I: QRX50_44160; fumarate hydratase, class II: QRX50_15145, QRX50_22495.
  alpha-D-Glucose 6-phosphate <=> beta-D-Glucose 6-phosphate (R02739, EC 5.3.1.9). Catalysed by glucose-6-phosphate isomerase: QRX50_42955.
  beta-D-Glucose 6-phosphate <=> D-Glucono-1,5-lactone 6-phosphate. beta-D-Glucose 6-phosphate + NADP+ <=> D-Glucono-1,5-lactone 6-phosphate + NADPH + H+ (R02736, EC 1.1.1.363, 1.1.1.49). Catalysed by glucose-6-phosphate 1-dehydrogenase: zwf (QRX50_14360), zwf (QRX50_42960).
  D-Glucono-1,5-lactone 6-phosphate <=> 6-Phospho-D-gluconate. D-Glucono-1,5-lactone 6-phosphate + H2O <=> 6-Phospho-D-gluconate (R02035, EC 3.1.1.31). Catalysed by 6-phosphogluconolactonase: pgl (QRX50_42970); 6-phosphogluconolactonase: QRX50_09675, QRX50_27410, QRX50_34550.
  6-Phospho-D-gluconate <=> D-Ribulose 5-phosphate. 6-Phospho-D-gluconate + NADP+ <=> D-Ribulose 5-phosphate + CO2 + NADPH + H+ (R01528, EC 1.1.1.44). Catalysed by 6-phosphogluconate dehydrogenase: gndA (QRX50_05480), gnd (QRX50_08110).
  6-Phospho-D-gluconate <=> D-Ribulose 5-phosphate. 6-Phospho-D-gluconate + NAD+ <=> D-Ribulose 5-phosphate + CO2 + NADH + H+ (R10221, EC 1.1.1.343). Catalysed by 6-phosphogluconate dehydrogenase: gndA, gnd.
  beta-D-Glucose 6-phosphate <=> D-Glucono-1,5-lactone 6-phosphate. beta-D-Glucose 6-phosphate + NAD+ <=> D-Glucono-1,5-lactone 6-phosphate + NADH + H+ (R10907, EC 1.1.1.363). Catalysed by glucose-6-phosphate 1-dehydrogenase: zwf.
  alpha-D-Glucose 6-phosphate <=> beta-D-Fructose 6-phosphate (R02740, EC 5.3.1.9). Catalysed by glucose-6-phosphate isomerase: QRX50_42955.
  alpha-D-Glucose 6-phosphate <=> D-Fructose 6-phosphate (R13199, EC 5.3.1.9). Catalysed by glucose-6-phosphate isomerase: QRX50_42955.
  D-Glucose 6-phosphate <=> D-Glucose. ATP + D-Glucose <=> ADP + D-Glucose 6-phosphate (R00299, EC 2.7.1.2). Catalysed by glucokinase: QRX50_17640, QRX50_20465, QRX50_26685, QRX50_42880, QRX50_44850.
  D-Gluconic acid <=> 6-Phospho-D-gluconate. ATP + D-Gluconic acid <=> ADP + 6-Phospho-D-gluconate (R01737, EC 2.7.1.12). Catalysed by gluconokinase: QRX50_01725.
  D-Glucose 6-phosphate <=> D-Fructose 6-phosphate (R00771, EC 5.3.1.9). Catalysed by glucose-6-phosphate isomerase: QRX50_42955.
  D-Glucose 6-phosphate <=> 1D-myo-Inositol 3-phosphate (R07324, EC 5.5.1.4). Catalysed by myo-inositol-1-phosphate synthase: QRX50_08525.
  1D-myo-Inositol 3-phosphate <=> myo-Inositol. 1D-myo-Inositol 3-phosphate + H2O <=> myo-Inositol + Orthophosphate (R01187, EC 3.1.3.25). Catalysed by myo-inositol-1(or 4)-monophosphatase: QRX50_04830, QRX50_41170, QRX50_43975.
  myo-Inositol <=> 2,4,6/3,5-Pentahydroxycyclohexanone. myo-Inositol + NAD+ <=> 2,4,6/3,5-Pentahydroxycyclohexanone + NADH + H+ (R01183, EC 1.1.1.18). Catalysed by myo-inositol 2-dehydrogenase / D-chiro-inositol 1-dehydrogenase: QRX50_47255.
  Starch <=> D-Glucose 1-phosphate. Starch + Orthophosphate <=> Amylose + D-Glucose 1-phosphate (R02111, EC 2.4.1.1). Catalysed by glycogen phosphorylase: glgP (QRX50_48425); 4-alpha-glucanotransferase: malQ (QRX50_28005).
  Starch <=> Maltose + Dextrin. Starch <=> Dextrin + Maltose (R02112, EC 3.2.1.1). Catalysed by maltose alpha-D-glucosyltransferase / alpha-amylase: treS (QRX50_28045).
  Maltodextrin <=> Maltose. Maltodextrin + H2O <=> Maltose (R11262, EC 3.2.1.1). Catalysed by maltose alpha-D-glucosyltransferase / alpha-amylase: treS.
  alpha,alpha-Trehalose <=> D-Glucose. alpha,alpha-Trehalose + H2O <=> 2 D-Glucose (R00010, EC 3.2.1.28). Catalysed by alpha,alpha-trehalase: QRX50_14345.
  L-Homoserine <=> O-Succinyl-L-homoserine. Succinyl-CoA + L-Homoserine <=> CoA + O-Succinyl-L-homoserine (R01777, EC 2.3.1.46). Catalysed by homoserine O-acetyltransferase/O-succinyltransferase: QRX50_15795, QRX50_34935.
  O-Succinyl-L-homoserine <=> Succinate + L-Cystathionine. O-Succinyl-L-homoserine + L-Cysteine <=> L-Cystathionine + Succinate (R03260, EC 2.5.1.48). Catalysed by cystathionine gamma-synthase: QRX50_07745, QRX50_14915.
  Succinate <=> Succinyl-CoA. ATP + Succinate + CoA <=> ADP + Orthophosphate + Succinyl-CoA (R00405, EC 6.2.1.5). Catalysed by succinyl-CoA synthetase alpha subunit: sucD (QRX50_03550), sucD (QRX50_33565); succinyl-CoA synthetase beta subunit: sucC (QRX50_03555), sucC (QRX50_33560).
  Succinate <=> Fumarate. Quinone + Succinate <=> Hydroquinone + Fumarate (R02164, EC 1.3.5.1). Catalysed by succinate dehydrogenase flavoprotein subunit: sdhA (QRX50_03330), QRX50_18795, QRX50_33620, QRX50_45225; succinate dehydrogenase iron-sulfur subunit: QRX50_03335, QRX50_33625, QRX50_45220; succinate dehydrogenase membrane anchor subunit: QRX50_03325.
  L-Threonine <=> Glycine. L-Threonine <=> Glycine + Acetaldehyde (R00751, EC 4.1.2.48). Catalysed by threonine aldolase: QRX50_09625.
  L-Threonine <=> 2-Oxobutanoate. L-Threonine <=> 2-Oxobutanoate + Ammonia (R00996, EC 4.3.1.19). Catalysed by threonine dehydratase: QRX50_10650, QRX50_12100, ilvA, QRX50_40015, QRX50_40030.
  dTDP-3-amino-2,3,6-trideoxy-C-methyl-D-erythro-hexopyranos-4-ulose <=> dTDP-L-4-oxovancosamine (R06628, EC 5.1.3.-). Catalysed by 5-epimerase: rfbC.
  dTDP-3-amino-2,3,6-trideoxy-4-keto-D-glucose <=> dTDP-3-amino-4-oxo-2,3,6-trideoxy-L-allose (R11138). Catalysed by 5-epimerase: rfbC.
  gamma-Carotene <=> Chlorobactene. gamma-Carotene + 2 Acceptor <=> Chlorobactene + 2 Reduced acceptor (R07541, EC 1.3.99.39). Catalysed by carotenoid phi-ring synthase / carotenoid chi-ring synthase: QRX50_36490.
  Penicillin <=> 6-Aminopenicillanate. Penicillin + H2O <=> Carboxylate + 6-Aminopenicillanate (R02170, EC 3.5.1.11). Catalysed by penicillin G amidase: QRX50_24190, QRX50_40135.
  Penicillin <=> Penicilloic acid. Penicillin + H2O <=> Penicilloic acid (R06363, EC 3.5.2.6). Catalysed by beta-lactamase class A: bla (QRX50_39490), bla (QRX50_39500), QRX50_39510.
  Fe-coproporphyrin III <=> Coproporphyrin III. Fe-coproporphyrin III + 2 H+ <=> Coproporphyrin III + Fe2+ (R11329, EC 4.99.1.9). Catalysed by protoporphyrin/coproporphyrin ferrochelatase: QRX50_32265.
  Aminofructose 6-phosphate <=> Iminoerythrose 4-phosphate. Aminofructose 6-phosphate + D-Ribose 5-phosphate <=> Iminoerythrose 4-phosphate + Sedoheptulose 7-phosphate (R06590, EC 2.2.1.1). Catalysed by transketolase: tkt, QRX50_24460, QRX50_45660.
  AMP <=> ADP. ATP + AMP <=> 2 ADP (R00127, EC 2.7.4.3). Catalysed by adenylate kinase: QRX50_04125.
  IMP <=> 1-(5'-Phosphoribosyl)-5-formamido-4-imidazolecarboxamide. IMP + H2O <=> 1-(5'-Phosphoribosyl)-5-formamido-4-imidazolecarboxamide (R01127, EC 3.5.4.10). Catalysed by phosphoribosylaminoimidazolecarboxamide formyltransferase / IMP cyclohydrolase: purH (QRX50_03530).
  IMP <=> Xanthosine 5'-phosphate. IMP + NAD+ + H2O <=> Xanthosine 5'-phosphate + NADH + H+ (R01130, EC 1.1.1.205). Catalysed by IMP dehydrogenase: QRX50_03710, guaB (QRX50_03725).
  Xanthosine 5'-phosphate <=> Xanthine. Xanthosine 5'-phosphate + Diphosphate <=> Xanthine + 5-Phospho-alpha-D-ribose 1-diphosphate (R02142, EC 2.4.2.8). Catalysed by hypoxanthine phosphoribosyltransferase: hpt (QRX50_11385).
  Xanthosine 5'-phosphate <=> Xanthosine. Xanthosine 5'-phosphate + H2O <=> Xanthosine + Orthophosphate (R02719, EC 3.1.3.5). Catalysed by 5'-nucleotidase: QRX50_08965; 5'-nucleotidase: QRX50_12500; 5'/3'-nucleotidase: QRX50_26015.
  Xanthosine <=> Xanthine. Xanthosine + Orthophosphate <=> Xanthine + alpha-D-Ribose 1-phosphate (R02297, EC 2.4.2.1). Catalysed by purine-nucleoside phosphorylase: QRX50_02975.
  L-Asparagine <=> L-Aspartate. L-Asparagine + H2O <=> L-Aspartate + Ammonia (R00485, EC 3.5.1.1). Catalysed by L-asparaginase: QRX50_47895.
  Sulfate <=> Adenylyl sulfate. ATP + Sulfate <=> Diphosphate + Adenylyl sulfate (R00529, EC 2.7.7.4). Catalysed by sulfate adenylyltransferase subunit 1: QRX50_22855; sulfate adenylyltransferase subunit 2: cysD (QRX50_22860).
  L-Asparagine <=> L-Aspartate. ATP + L-Aspartate + L-Glutamine + H2O <=> AMP + Diphosphate + L-Asparagine + L-Glutamate (R00578, EC 6.3.5.4). Catalysed by asparagine synthase (glutamine-hydrolysing): asnB (QRX50_04655), asnB (QRX50_17780), asnB (QRX50_39010), asnB (QRX50_46025), asnB (QRX50_47240).
  Ethanol <=> Acetaldehyde. Ethanol + NADP+ <=> Acetaldehyde + NADPH + H+ (R00746, EC 1.1.1.2). Catalysed by alcohol dehydrogenase (NADP+): QRX50_05230.
  Ethanol <=> Acetaldehyde. Ethanol + NAD+ <=> Acetaldehyde + NADH + H+ (R00754, EC 1.1.1.1). Catalysed by S-(hydroxymethyl)glutathione dehydrogenase / alcohol dehydrogenase: QRX50_09800, QRX50_27960; alcohol dehydrogenase, propanol-preferring: QRX50_12985, QRX50_17915, QRX50_30715.
  5-Phosphoribosylamine <=> 5-Phospho-alpha-D-ribose 1-diphosphate. 5-Phosphoribosylamine + Diphosphate + L-Glutamate <=> L-Glutamine + 5-Phospho-alpha-D-ribose 1-diphosphate + H2O (R01072, EC 2.4.2.14). Catalysed by amidophosphoribosyltransferase: purF (QRX50_09960).
  L-Leucine <=> 4-Methyl-2-oxopentanoate. L-Leucine + 2-Oxoglutarate <=> 4-Methyl-2-oxopentanoate + L-Glutamate (R01090, EC 2.6.1.42). Catalysed by branched-chain amino acid aminotransferase: QRX50_46070.
  Butanoyl-CoA <=> Crotonoyl-CoA. Butanoyl-CoA + FAD <=> FADH2 + Crotonoyl-CoA (R01175, EC 1.3.3.6, 1.3.8.1, 1.3.8.7). Catalysed by acyl-CoA oxidase: QRX50_15010; butyryl-CoA dehydrogenase: QRX50_39835; acyl-CoA dehydrogenase: QRX50_09470, QRX50_12930, QRX50_15880, QRX50_23855, QRX50_40145, QRX50_41725, QRX50_42325, QRX50_42610, QRX50_48670.
  alpha-D-Glucose <=> beta-D-Glucose (R01602, EC 5.1.3.3). Catalysed by aldose 1-epimerase: QRX50_12780.
  beta-D-Glucose <=> beta-D-Glucose 6-phosphate. ATP + beta-D-Glucose <=> ADP + beta-D-Glucose 6-phosphate (R01600, EC 2.7.1.2). Catalysed by glucokinase: QRX50_17640, QRX50_20465, QRX50_26685, QRX50_42880, QRX50_44850.
  beta-D-Glucose <=> beta-D-Glucose 6-phosphate. Polyphosphate + beta-D-Glucose <=> Polyphosphate + beta-D-Glucose 6-phosphate (R02187, EC 2.7.1.63). Catalysed by polyphosphate glucokinase: QRX50_43980.
  alpha-D-Glucose <=> alpha-D-Glucose 6-phosphate. ATP + alpha-D-Glucose <=> ADP + alpha-D-Glucose 6-phosphate (R01786, EC 2.7.1.2). Catalysed by glucokinase: QRX50_17640, QRX50_20465, QRX50_26685, QRX50_42880, QRX50_44850.
  (S)-3-Hydroxybutanoyl-CoA <=> Acetoacetyl-CoA. (S)-3-Hydroxybutanoyl-CoA + NAD+ <=> Acetoacetyl-CoA + NADH + H+ (R01975, EC 1.1.1.35). Catalysed by 3-hydroxyacyl-CoA dehydrogenase / enoyl-CoA hydratase / 3-hydroxybutyryl-CoA epimerase: QRX50_15905.
  alpha-D-Glucose <=> alpha-D-Glucose 6-phosphate. Polyphosphate + alpha-D-Glucose <=> Polyphosphate + alpha-D-Glucose 6-phosphate (R02189, EC 2.7.1.63). Catalysed by polyphosphate glucokinase: QRX50_43980.
  N-Acetylornithine <=> N-Acetyl-L-glutamate 5-semialdehyde. N-Acetylornithine + 2-Oxoglutarate <=> N-Acetyl-L-glutamate 5-semialdehyde + L-Glutamate (R02283, EC 2.6.1.11). Catalysed by acetylornithine/N-succinyldiaminopimelate aminotransferase: QRX50_27530.
  Prunasin <=> Mandelonitrile. Prunasin + H2O <=> Mandelonitrile + D-Glucose (R02558, EC 3.2.1.21). Catalysed by beta-glucosidase: QRX50_01085, QRX50_28785, QRX50_30915; beta-glucosidase: QRX50_07645, QRX50_13085, QRX50_14725, QRX50_14810.
  Long-chain acyl-CoA <=> Long-chain alcohol. Long-chain acyl-CoA + 2 NADPH + 2 H+ <=> Long-chain alcohol + 2 NADP+ + CoA (R10104, EC 1.2.1.84). Catalysed by alcohol-forming fatty acyl-CoA reductase: QRX50_14865.
  Long-chain alcohol <=> Wax ester. Long-chain acyl-CoA + Long-chain alcohol <=> CoA + Wax ester (R13459, EC 2.3.1.75). Catalysed by wax synthase / diacylglycerol O-acyltransferase: QRX50_15535, QRX50_16055, QRX50_44540.
  (R,R)-Butane-2,3-diol <=> (R)-Acetoin. (R,R)-Butane-2,3-diol + NAD+ <=> (R)-Acetoin + NADH + H+ (R02946, EC 1.1.1.4). Catalysed by (R,R)-butanediol dehydrogenase / meso-butanediol dehydrogenase / diacetyl reductase: QRX50_17315, QRX50_24740, QRX50_24785; meso-butanediol dehydrogenase / (S,S)-butanediol dehydrogenase / diacetyl reductase: QRX50_24770.
  Prunasin <=> Amygdalin. Prunasin + D-Glucose <=> Amygdalin + H2O (R02985, EC 3.2.1.21). Catalysed by beta-glucosidase: QRX50_01085, QRX50_28785, QRX50_30915; beta-glucosidase: QRX50_07645, QRX50_13085, QRX50_14725, QRX50_14810.
  (S)-3-Hydroxybutanoyl-CoA <=> Crotonoyl-CoA. (S)-3-Hydroxybutanoyl-CoA <=> Crotonoyl-CoA + H2O (R03026, EC 4.2.1.150, 4.2.1.17). Catalysed by enoyl-CoA hydratase: QRX50_17330, QRX50_38835, QRX50_38915, QRX50_39155, QRX50_39825, QRX50_48405; short-chain-enoyl-CoA hydratase: QRX50_26385; 3-hydroxyacyl-CoA dehydrogenase / enoyl-CoA hydratase / 3-hydroxybutyryl-CoA epimerase: QRX50_15905.
  (S)-2-Methylbutanoyl-CoA <=> 2-Methylbut-2-enoyl-CoA. (S)-2-Methylbutanoyl-CoA + Acceptor <=> 2-Methylbut-2-enoyl-CoA + Reduced acceptor (R03172, EC 1.3.8.1, 1.3.8.5, 1.3.8.7). Catalysed by butyryl-CoA dehydrogenase: QRX50_39835; acyl-CoA dehydrogenase: QRX50_09470, QRX50_12930, QRX50_15880, QRX50_23855, QRX50_40145, QRX50_41725, QRX50_42325, QRX50_42610, QRX50_48670; short-chain 2-methylacyl-CoA dehydrogenase: QRX50_15840, QRX50_42295.
  Links (S)-2-Methylbutanoyl-CoA and CoA. (S)-2-Methylbutanoyl-CoA + Enzyme N6-(dihydrolipoyl)lysine <=> CoA + [Dihydrolipoyllysine-residue (2-methylpropanoyl)transferase] S-(2-methylbutanoyl)dihydrolipoyllysine (R03174, EC 2.3.1.168). Catalysed by 2-oxoisovalerate dehydrogenase E2 component (dihydrolipoyl transacylase): QRX50_08850, QRX50_18065.
  (S,S)-Butane-2,3-diol <=> (S)-Acetoin. (S,S)-Butane-2,3-diol + NAD+ <=> (S)-Acetoin + NADH + H+ (R03707, EC 1.1.1.76). Catalysed by meso-butanediol dehydrogenase / (S,S)-butanediol dehydrogenase / diacetyl reductase: QRX50_24770.
  5-Phosphoribosylamine <=> 5'-Phosphoribosylglycinamide. ATP + 5-Phosphoribosylamine + Glycine <=> ADP + Orthophosphate + 5'-Phosphoribosylglycinamide (R04144, EC 6.3.4.13). Catalysed by phosphoribosylamine---glycine ligase: purD (QRX50_09560).
  5'-Phosphoribosylglycinamide <=> 5'-Phosphoribosyl-N-formylglycinamide. 10-Formyltetrahydrofolate + 5'-Phosphoribosylglycinamide <=> Tetrahydrofolate + 5'-Phosphoribosyl-N-formylglycinamide (R04325, EC 2.1.2.2). Catalysed by phosphoribosylglycinamide formyltransferase 1: purN (QRX50_03535).
  5'-Phosphoribosyl-N-formylglycinamide <=> 2-(Formamido)-N1-(5'-phosphoribosyl)acetamidine. ATP + 5'-Phosphoribosyl-N-formylglycinamide + L-Glutamine + H2O <=> ADP + Orthophosphate + 2-(Formamido)-N1-(5'-phosphoribosyl)acetamidine + L-Glutamate (R04463, EC 6.3.5.3). Catalysed by phosphoribosylformylglycinamidine synthase subunit PurS: purS (QRX50_09875); phosphoribosylformylglycinamidine synthase subunit PurQ / glutaminase: purQ; phosphoribosylformylglycinamidine synthase subunit PurL: purL (QRX50_09910).
  2-(Formamido)-N1-(5'-phosphoribosyl)acetamidine <=> Aminoimidazole ribotide. ATP + 2-(Formamido)-N1-(5'-phosphoribosyl)acetamidine <=> ADP + Orthophosphate + Aminoimidazole ribotide (R04208, EC 6.3.3.1). Catalysed by phosphoribosylformylglycinamidine cyclo-ligase: purM (QRX50_09965).
  Aminoimidazole ribotide <=> 5-Carboxyamino-1-(5-phospho-D-ribosyl)imidazole. ATP + Aminoimidazole ribotide + HCO3- <=> ADP + Orthophosphate + 5-Carboxyamino-1-(5-phospho-D-ribosyl)imidazole (R07404, EC 6.3.4.18). Catalysed by 5-(carboxyamino)imidazole ribonucleotide synthase: QRX50_02610.
  5-Carboxyamino-1-(5-phospho-D-ribosyl)imidazole <=> 1-(5-Phospho-D-ribosyl)-5-amino-4-imidazolecarboxylate (R07405, EC 5.4.99.18). Catalysed by 5-(carboxyamino)imidazole ribonucleotide mutase: purE (QRX50_02605).
  1-(5-Phospho-D-ribosyl)-5-amino-4-imidazolecarboxylate <=> 1-(5'-Phosphoribosyl)-5-amino-4-(N-succinocarboxamide)-imidazole. ATP + 1-(5-Phospho-D-ribosyl)-5-amino-4-imidazolecarboxylate + L-Aspartate <=> ADP + Orthophosphate + 1-(5'-Phosphoribosyl)-5-amino-4-(N-succinocarboxamide)-imidazole (R04591, EC 6.3.2.6). Catalysed by phosphoribosylaminoimidazole-succinocarboxamide synthase: QRX50_09760.
  1-(5'-Phosphoribosyl)-5-amino-4-(N-succinocarboxamide)-imidazole <=> 1-(5'-Phosphoribosyl)-5-amino-4-imidazolecarboxamide. 1-(5'-Phosphoribosyl)-5-amino-4-(N-succinocarboxamide)-imidazole <=> Fumarate + 1-(5'-Phosphoribosyl)-5-amino-4-imidazolecarboxamide (R04559, EC 4.3.2.2). Catalysed by adenylosuccinate lyase: purB (QRX50_09715).
  1-(5'-Phosphoribosyl)-5-amino-4-imidazolecarboxamide <=> 1-(5'-Phosphoribosyl)-5-formamido-4-imidazolecarboxamide. 10-Formyltetrahydrofolate + 1-(5'-Phosphoribosyl)-5-amino-4-imidazolecarboxamide <=> Tetrahydrofolate + 1-(5'-Phosphoribosyl)-5-formamido-4-imidazolecarboxamide (R04560, EC 2.1.2.3). Catalysed by phosphoribosylaminoimidazolecarboxamide formyltransferase / IMP cyclohydrolase: purH.
  (2S,3S)-3-Hydroxy-2-methylbutanoyl-CoA <=> 2-Methylacetoacetyl-CoA. (2S,3S)-3-Hydroxy-2-methylbutanoyl-CoA + NAD+ <=> 2-Methylacetoacetyl-CoA + NADH + H+ (R04203, EC 1.1.1.35). Catalysed by 3-hydroxyacyl-CoA dehydrogenase / enoyl-CoA hydratase / 3-hydroxybutyryl-CoA epimerase: QRX50_15905.
  (2S,3S)-3-Hydroxy-2-methylbutanoyl-CoA <=> 2-Methylbut-2-enoyl-CoA. (2S,3S)-3-Hydroxy-2-methylbutanoyl-CoA <=> 2-Methylbut-2-enoyl-CoA + H2O (R04204, EC 4.2.1.17). Catalysed by enoyl-CoA hydratase: QRX50_17330, QRX50_38835, QRX50_38915, QRX50_39155, QRX50_39825, QRX50_48405; 3-hydroxyacyl-CoA dehydrogenase / enoyl-CoA hydratase / 3-hydroxybutyryl-CoA epimerase: QRX50_15905.
  2-Octaprenyl-6-methoxy-1,4-benzoquinone <=> 2-Octaprenyl-3-methyl-6-methoxy-1,4-benzoquinone. 2-Octaprenyl-6-methoxy-1,4-benzoquinone + S-Adenosyl-L-methionine <=> 2-Octaprenyl-3-methyl-6-methoxy-1,4-benzoquinone + S-Adenosyl-L-homocysteine (R04990). Catalysed by demethylmenaquinone methyltransferase / 2-methoxy-6-polyprenyl-1,4-benzoquinol methylase: QRX50_04815.
  Ethanol <=> Acetaldehyde. Ethanol + 2 Ferricytochrome c <=> 2 Ferrocytochrome c + Acetaldehyde + 2 H+ (R05198, EC 1.1.2.8). Catalysed by alcohol dehydrogenase (cytochrome c): QRX50_38145.
  2-Octaprenyl-3-methyl-5-hydroxy-6-methoxy-1,4-benzoquinone <=> Ubiquinone-8. 2-Octaprenyl-3-methyl-5-hydroxy-6-methoxy-1,4-benzoquinone + S-Adenosyl-L-methionine <=> Ubiquinone-8 + S-Adenosyl-L-homocysteine (R05614, EC 2.1.1.64). Catalysed by 2-polyprenyl-6-hydroxyphenyl methylase / 3-demethylubiquinone-9 3-methyltransferase: QRX50_35210.
  Diplopterol <=> Squalene. Squalene + H2O <=> Diplopterol (R07323, EC 4.2.1.129). Catalysed by squalene-hopene/tetraprenyl-beta-curcumene cyclase: shc (QRX50_40395).
  dTDP-6-deoxy-beta-L-talose <=> dTDP-L-rhamnose (R10279, EC 5.1.3.25). Catalysed by dTDP-L-rhamnose 4-epimerase: QRX50_13485.
  meso-2,3-Butanediol <=> (S)-Acetoin. meso-2,3-Butanediol + NAD+ <=> (S)-Acetoin + NADH + H+ (R10504, EC 1.1.1.-). Catalysed by (R,R)-butanediol dehydrogenase / meso-butanediol dehydrogenase / diacetyl reductase: QRX50_17315, QRX50_24740, QRX50_24785.
  meso-2,3-Butanediol <=> (R)-Acetoin. meso-2,3-Butanediol + NAD+ <=> (R)-Acetoin + NADH + H+ (R10505, EC 1.1.1.-). Catalysed by meso-butanediol dehydrogenase / (S,S)-butanediol dehydrogenase / diacetyl reductase: QRX50_24770.
  Very-long-chain acyl-CoA <=> Very-long-chain alpha-carboxyacyl-CoA. ATP + Very-long-chain acyl-CoA + HCO3- <=> ADP + Orthophosphate + Very-long-chain alpha-carboxyacyl-CoA (R13256, EC 6.4.1.-). Catalysed by acetyl-CoA/propionyl-CoA/long-chain acyl-CoA carboxylase, biotin carboxylase, biotin carboxyl carrier protein: QRX50_02850, QRX50_26375, QRX50_30385; propionyl-CoA/long-chain acyl-CoA carboxylase carboxyl transferase subunit: QRX50_02800, QRX50_37440.
  Links Very-long-chain acyl-[acyl-carrier protein] and Very-long-chain trans-2-enoyl-[acyl-carrier protein]. Very-long-chain acyl-[acyl-carrier protein] + NAD+ <=> Very-long-chain trans-2-enoyl-[acyl-carrier protein] + NADH + H+ (R13265, EC 1.3.1.118). Catalysed by meromycolic acid enoyl-[acyl-carrier protein] reductase: fabI.
  UDP-glucose <=> D-Glucose 1-phosphate. UTP + D-Glucose 1-phosphate <=> Diphosphate + UDP-glucose (R00289, EC 2.7.7.9). Catalysed by UTP--glucose-1-phosphate uridylyltransferase: QRX50_13450.
  UDP-glucose <=> Amylose. UDP-glucose + Amylose <=> UDP + Amylose (R00292, EC 2.4.1.11). Catalysed by glycogen synthase: QRX50_48215.
  D-Fructose <=> D-Fructose 6-phosphate. ATP + D-Fructose <=> ADP + D-Fructose 6-phosphate (R00760, EC 2.7.1.4). Catalysed by fructokinase: QRX50_12805.
  Sucrose <=> D-Fructose. Sucrose + H2O <=> D-Fructose + D-Glucose (R00801, EC 3.2.1.20). Catalysed by alpha-glucosidase: QRX50_21290, QRX50_21630.
  UDP-glucose <=> alpha,alpha'-Trehalose 6-phosphate. UDP-glucose + alpha-D-Glucose 6-phosphate <=> UDP + alpha,alpha'-Trehalose 6-phosphate (R02737, EC 2.4.1.15). Catalysed by trehalose 6-phosphate synthase: QRX50_11735.
  Links UDP-glucose and UDP-6-sulfoquinovose. UDP-glucose + Sulfite <=> UDP-6-sulfoquinovose + H2O (R05775, EC 3.13.1.1). Catalysed by UDP-sulfoquinovose synthase: QRX50_27855.
  (S)-3-Methyl-2-oxopentanoic acid + Enzyme N6-(lipoyl)lysine <=> [Dihydrolipoyllysine-residue (2-methylpropanoyl)transferase] S-(2-methylbutanoyl)dihydrolipoyllysine + CO2 (R04225, EC 1.2.4.4). Catalysed by 2-oxoisovalerate dehydrogenase E1 component subunit alpha: pdhA (QRX50_08860), pdhA (QRX50_18075); 2-oxoisovalerate dehydrogenase E1 component subunit beta: QRX50_08855, QRX50_18070; 2-oxoisovalerate dehydrogenase E1 component: QRX50_17320, QRX50_39325.
  Prephytoene diphosphate <=> all-trans-Phytoene + Diphosphate (R07270, EC 2.5.1.32). Catalysed by 15-cis-phytoene synthase: QRX50_36470, hpnD, QRX50_45410.
  Enzyme N6-(dihydrolipoyl)lysine + NAD+ <=> Enzyme N6-(lipoyl)lysine + NADH + H+ (R07618, EC 1.8.1.4). Catalysed by dihydrolipoyl dehydrogenase: lpdA.
  Long-chain acyl-[acyl-carrier protein] + NAD+ <=> Long-chain trans-2-enoyl-[acyl-carrier protein] + NADH + H+ (R13261, EC 1.3.1.118). Catalysed by meromycolic acid enoyl-[acyl-carrier protein] reductase: fabI.

[Other genes on the map]
  QRX50_41980: nitric oxide synthase oxygenase [K00491; EC 1.14.14.47]
  QRX50_25970: pyruvate, phosphate dikinase [K01006; EC 2.7.9.1]
  QRX50_31795: lysine N(6)-hydroxylase\/L-ornithine N(5)-oxygenase family protein [K10531; EC 1.14.13.195, 1.14.13.196]
  QRX50_38600: flavin reductase family protein [K21297; EC 1.5.1.36]

[Modules complete in this genome]
  Valine/isoleucine biosynthesis, pyruvate => valine / 2-oxobutanoate => isoleucine (M00019)
  C10-C20 isoprenoid biosynthesis, bacteria (M00364)
  C10-C20 isoprenoid biosynthesis, archaea (M00365)
  Histidine biosynthesis, PRPP => histidine (M00026)
  Glyoxylate cycle (M00012)
  Pantothenate biosynthesis, valine/L-aspartate => pantothenate (M00119)
  Threonine biosynthesis, aspartate => homoserine => threonine (M00018)
  C5 isoprenoid biosynthesis, non-mevalonate pathway (M00096)
  Lycopene biosynthesis, geranylgeranyl-PP => lycopene (M00097)
  Leucine biosynthesis, 2-oxoisovalerate => 2-oxoisocaproate (M00432)
  Siroheme biosynthesis, glutamyl-tRNA => siroheme (M00846)
  dTDP-L-Rha biosynthesis, Glc-1P => dTDP-L-Rha (M00793)
  Ornithine-ammonia cycle (M00978)
